One subsystem of S1_minglc_871_04-11-2021 (andreas-wagner-uzh/community-assembly-2022), a genome-scale metabolic model of an organism or community that the file does not name: 4 reactions.
The model file names no subsystems; reactions are grouped by the subsystem or pathway that their identifiers have in BiGG, VMH, KEGG or MetaCyc, so a group may be only a fragment of its pathway.

- ADP + Sulfate -> Phosphate + APS in the cytosol. ADP:sulfate adenylyltransferase, no gene assigned.
- H2O + Homocysteine <-> NH3 + 2-Oxobutyrate + H2S in the cytosol. L-Homocysteine hydrogen-sulfide-lyase (deaminating), no gene assigned.
- 4 H2O + O2 + 4 S <-> 2 H+ + 2 H2S + 2 Sulfite in the cytosol. sulfur:oxygen oxidoreductase (hydrogen-sulfide- and sulfite-forming), no gene assigned.
- H2O2 + Sulfate -> H2O + O2 + Sulfite in the cytosol. Sulfite:oxygen oxidoreductase, no gene assigned.

Subsystem: Sulfur metabolism